Pathway: Biosynthesis of secondary metabolites - Borrelia turdi
KEGG pathway btud01110
Organism: Borrelia turdi (Prokaryotes > Bacteria > Spirochaetota > Borreliella)
Genes are placed on KEGG's reference pathway by orthology. The organism may not use every step.
Only part of this genome's gene assignments is listed here.
Class: Pathway map

C5 isoprenoid biosynthesis, mevalonate pathway (module M00095, partly present)
1. Acetyl-CoA <=> Acetoacetyl-CoA. Reaction R00238.
2. Acetoacetyl-CoA + Acetyl-CoA <=> (S)-3-Hydroxy-3-methylglutaryl-CoA. Reaction R01978.
3. (S)-3-Hydroxy-3-methylglutaryl-CoA <=> (R)-Mevalonate. Reaction R02082.
4. (R)-Mevalonate <=> (R)-5-Phosphomevalonate. ATP + (R)-Mevalonate <=> ADP + (R)-5-Phosphomevalonate (R02245, EC 2.7.1.36). Catalysed by mevalonate kinase: mvk (QIA31_03980).
5. (R)-5-Phosphomevalonate <=> (R)-5-Diphosphomevalonate. ATP + (R)-5-Phosphomevalonate <=> ADP + (R)-5-Diphosphomevalonate (R03245, EC 2.7.4.2). Catalysed by phosphomevalonate kinase: QIA31_03975.
6. (R)-5-Diphosphomevalonate <=> Isopentenyl diphosphate. ATP + (R)-5-Diphosphomevalonate <=> ADP + Orthophosphate + Isopentenyl diphosphate + CO2 (R01121, EC 4.1.1.33). Catalysed by diphosphomevalonate decarboxylase: mvaD (QIA31_03970).
7. Isopentenyl diphosphate <=> Dimethylallyl diphosphate (R01123, EC 5.3.3.2). Catalysed by isopentenyl-diphosphate Delta-isomerase: fni (QIA31_03960).

Further reactions
* L-Glutamate <=> L-Glutamyl-tRNA(Glu). tRNA(Glu) + L-Glutamate + ATP <=> L-Glutamyl-tRNA(Glu) + Diphosphate + AMP (R05578, EC 6.1.1.17). Catalysed by glutamyl-tRNA synthetase: gltX (QIA31_02345).
* Glycine <=> L-Serine. 5,10-Methylenetetrahydrofolate + Glycine + H2O <=> Tetrahydrofolate + L-Serine (R00945, EC 2.1.2.1). Catalysed by glycine hydroxymethyltransferase: glyA (QIA31_03510).
* D-Fructose 6-phosphate <=> D-Mannose 6-phosphate. D-Mannose 6-phosphate <=> D-Fructose 6-phosphate (R00772, EC 5.3.1.8). Catalysed by mannose-6-phosphate isomerase: manA (QIA31_02525).
* Anthraniloyl-CoA <=> 2-Methylquinolin-4-ol. Anthraniloyl-CoA + 2 Malonyl-CoA <=> 2-Methylquinolin-4-ol + 3 CO2 + 3 CoA (R12049, EC 2.3.1.-). Catalysed by acyl carrier protein: acpP (QIA31_04055).
* L-Methionine <=> S-Adenosyl-L-methionine. Orthophosphate + Diphosphate + S-Adenosyl-L-methionine <=> ATP + L-Methionine + H2O (R00177, EC 2.5.1.6). Catalysed by S-adenosylmethionine synthetase: metK (QIA31_02365).
* Carbamoyl phosphate <=> L-Citrulline. Carbamoyl phosphate + L-Ornithine <=> Orthophosphate + L-Citrulline (R01398, EC 2.1.3.3). Catalysed by ornithine carbamoyltransferase: argF (QIA31_04765).
* trans,trans-Farnesyl diphosphate <=> di-trans,poly-cis-Undecaprenyl diphosphate. trans,trans-Farnesyl diphosphate + 8 Isopentenyl diphosphate <=> di-trans,poly-cis-Undecaprenyl diphosphate + 8 Diphosphate (R06447, EC 2.5.1.31). Catalysed by undecaprenyl diphosphate synthase: uppS (QIA31_01115).
* Pyruvate <=> Phosphoenolpyruvate. ATP + Pyruvate <=> ADP + Phosphoenolpyruvate (R00200, EC 2.7.1.40). Catalysed by pyruvate kinase: pyk (QIA31_02235).
* Dimethylallyl diphosphate <=> tRNA containing 6-isopentenyladenosine. Dimethylallyl diphosphate + tRNA adenine <=> Diphosphate + tRNA containing 6-isopentenyladenosine (R01122, EC 2.5.1.75). Catalysed by tRNA dimethylallyltransferase: miaA (QIA31_04660).
* 2-Phospho-D-glycerate <=> Phosphoenolpyruvate. 2-Phospho-D-glycerate <=> Phosphoenolpyruvate + H2O (R00658, EC 4.2.1.11). Catalysed by enolase 1/2/3: eno (QIA31_02180).
* 2-Phospho-D-glycerate <=> 3-Phospho-D-glycerate (R01518, EC 5.4.2.11). Catalysed by 2,3-bisphosphoglycerate-dependent phosphoglycerate mutase: gpmA (QIA31_03830).
* ATP + Glycerol <=> ADP + sn-Glycerol 3-phosphate (R00847, EC 2.7.1.30). Catalysed by glycerol kinase: glpK (QIA31_01720).
* Phosphatidate <=> CDP-diacylglycerol. CTP + Phosphatidate <=> Diphosphate + CDP-diacylglycerol (R01799, EC 2.7.7.41). Catalysed by phosphatidate cytidylyltransferase: QIA31_01110.
* CDP-diacylglycerol <=> Phosphatidylcholine. CDP-diacylglycerol + Choline <=> CMP + Phosphatidylcholine (R05794, EC 2.7.8.24). Catalysed by phosphatidylcholine synthase: pcsA (QIA31_01755).
* D-Fructose 1,6-bisphosphate <=> Glycerone phosphate + D-Glyceraldehyde 3-phosphate (R01068, EC 4.1.2.13). Catalysed by fructose-bisphosphate aldolase, class II: fbaA (QIA31_02730).
* D-Glyceraldehyde 3-phosphate <=> Glycerone phosphate (R01015, EC 5.3.1.1). Catalysed by triosephosphate isomerase (TIM): tpiA (QIA31_00795).
* D-Glyceraldehyde 3-phosphate <=> 3-Phospho-D-glyceroyl phosphate. D-Glyceraldehyde 3-phosphate + Orthophosphate + NAD+ <=> 3-Phospho-D-glyceroyl phosphate + NADH + H+ (R01061, EC 1.2.1.12). Catalysed by glyceraldehyde 3-phosphate dehydrogenase (phosphorylating): gap (QIA31_00805).
* D-Ribose 5-phosphate <=> D-Ribulose 5-phosphate (R01056, EC 5.3.1.6). Catalysed by ribose 5-phosphate isomerase A: rpiA (QIA31_03825).
* L-Arginine <=> L-Citrulline. L-Arginine + H2O <=> L-Citrulline + Ammonia (R00552, EC 3.5.3.6). Catalysed by arginine deiminase: arcA (QIA31_04760).
* beta-D-Glucose 6-phosphate <=> D-Glucono-1,5-lactone 6-phosphate. beta-D-Glucose 6-phosphate + NADP+ <=> D-Glucono-1,5-lactone 6-phosphate + NADPH + H+ (R02736, EC 1.1.1.363, 1.1.1.49). Catalysed by glucose-6-phosphate 1-dehydrogenase: zwf (QIA31_03720).
* 6-Phospho-D-gluconate <=> D-Ribulose 5-phosphate. 6-Phospho-D-gluconate + NADP+ <=> D-Ribulose 5-phosphate + CO2 + NADPH + H+ (R01528, EC 1.1.1.44). Catalysed by 6-phosphogluconate dehydrogenase: gnd (QIA31_03305).
* 6-Phospho-D-gluconate <=> D-Ribulose 5-phosphate. 6-Phospho-D-gluconate + NAD+ <=> D-Ribulose 5-phosphate + CO2 + NADH + H+ (R10221, EC 1.1.1.343). Catalysed by 6-phosphogluconate dehydrogenase: gnd.
* beta-D-Glucose 6-phosphate <=> D-Glucono-1,5-lactone 6-phosphate. beta-D-Glucose 6-phosphate + NAD+ <=> D-Glucono-1,5-lactone 6-phosphate + NADH + H+ (R10907, EC 1.1.1.363). Catalysed by glucose-6-phosphate 1-dehydrogenase: zwf.
* Starch <=> D-Glucose 1-phosphate. Starch + Orthophosphate <=> Amylose + D-Glucose 1-phosphate (R02111, EC 2.4.1.1). Catalysed by 4-alpha-glucanotransferase: malQ (QIA31_01330).
* (S)-Lactate <=> Pyruvate. (S)-Lactate + NAD+ <=> Pyruvate + NADH + H+ (R00703, EC 1.1.1.27). Catalysed by L-lactate dehydrogenase: QIA31_00950.
* Apo-[acyl-carrier protein] <=> Acyl-carrier protein. CoA + Apo-[acyl-carrier protein] <=> Adenosine 3',5'-bisphosphate + Acyl-carrier protein (R01625, EC 2.7.8.7). Catalysed by holo-[acyl-carrier protein] synthase: acpS (QIA31_00575).
